SRR9222178.asm1 (Gibbons-Lab/2021_microbiome_course_data): Methionine Metabolism
Organism: an organism or community that the file does not name
23 reactions and 13 genes.
The model file names no subsystems; reactions are grouped by the subsystem or pathway that their identifiers have in BiGG, VMH, KEGG or MetaCyc, so a group may be only a fragment of its pathway.

- 1,2-Dihydroxy-5-(methylthio)pent-1-en-3-one + O2 → 4-Methylthio-2-oxobutanoate + Formate + H+ in the cytosol. Acireductone dioxygenase (EC 1.13.11.54), no gene assigned. Rhea 24504, 24505; KEGG R07364; MetaNetX MNXR95227.
- 4-Methylthio-2-oxobutanoate + L-Glutamate ⇌ 2-Oxoglutarate + H+ + L-Methionine in the cytosol. Methionine transaminase (EC 2.6.1.5, 2.6.1.57), encoded by k141_76_58 or k141_77_14. Rhea 25796, 25797; KEGG R07396; MetaNetX MNXR95923.
- ATP + H2O + L-Methionine → S-Adenosyl-L-methionine + Phosphate + Diphosphate in the cytosol. Methionine adenosyltransferase (EC 2.5.1.6), encoded by k141_0_19. Rhea 21080, 21081; KEGG R00177; MetaNetX MNXR101407.
- S-Adenosyl-L-methionine + Cytosine ⇌ 5-Methylcytosine + S-Adenosyl-L-homocysteine + H+ in the cytosol. Cytosine 5 methyltransferase (EC 2.1.1.37), encoded by k141_19_3 or k141_55_37 or k141_55_38. MetaNetX MNXR97062.
- S-Adenosyl-L-homocysteine + H2O → Adenine + S-Ribosyl-L-homocysteine in the cytosol. S-adenosylhomocysteine nucleosidase (EC 3.2.2.9), encoded by k141_195_8. Rhea 17805, 17806; KEGG R00194; MetaNetX MNXR95625.
- S-Adenosyl-L-homocysteine + H2O ⇌ Adenosine + L-Homocysteine in the cytosol. Adenosylhomocysteinase (EC 3.3.1.1), no gene assigned. Rhea 21708, 21709; KEGG R00192; MetaNetX MNXR95492.
- L-Homocysteine + L-Serine → L-Cystathionine + H2O in the cytosol. Cystathionine beta synthase (EC 4.2.1.22), encoded by k141_189_54. Rhea 10112, 10113; KEGG R01290; MetaNetX MNXR97019.
- L-Cystathionine + H2O → 2-Oxobutanoate + L-Cysteine + Ammonium in the cytosol. Cystathionine g lyase (EC 4.4.1.1), encoded by k141_59_4. Rhea 14005, 14006; KEGG R01001; MetaNetX MNXR97012.
- O Acetyl L homoserine + L-Cysteine ⇌ Acetate + L-Cystathionine + H+ in the cytosol. Metb1 (rev) (EC 2.5.1.48), encoded by k141_59_4. Rhea 30931, 30932; KEGG R03217; MetaNetX MNXR95637.
- L-Cystathionine + H2O → L-Homocysteine + Ammonium + Pyruvate in the cytosol. Cystathionine b-lyase (EC 4.4.1.8), encoded by k141_59_4. Rhea 13965, 13966; KEGG R01286; MetaNetX MNXR96469.
- S-Adenosyl-L-methionine + L-Homocysteine → S-Adenosyl-L-homocysteine + H+ + L-Methionine in the cytosol. Homocysteine S-methyltransferase (EC 2.1.1.10), encoded by k141_178_20. Rhea 21820, 21821; KEGG R00650; MetaNetX MNXR100577.
- H2O + L-Methionine → 2-Oxobutanoate + Methanethiol + Ammonium in the cytosol. Methionine g lyase (EC 4.4.1.11), encoded by k141_59_4. Rhea 23800, 23801; KEGG R00654; MetaNetX MNXR101474.
- O Acetyl L homoserine + Methanethiol → Acetate + H+ + L-Methionine in the cytosol. O acetylhomoserine  thiol  lyase (EC 2.5.1.49), encoded by k141_189_54. Rhea 10048, 10049; KEGG R00651; MetaNetX MNXR95634.
- Hydrogen peroxide + L-Methionine → H2O + L-Methionine Sulfoxide in the cytosol. Methionine oxidation (spontaneous), spontaneous (no gene). MetaNetX MNXR101479.
- L-Methionine Sulfoxide + Reduced thioredoxin → H2O + L-Methionine + Oxidized thioredoxin in the cytosol. L-methionine-S-oxide reductase (EC 1.8.4.13, 1.8.4.14), encoded by k141_78_113 or (k141_196_8 and k141_78_113). KEGG R02025; MetaNetX MNXR101484.
- L-Homocysteine + 5 Methyltetrahydropteroyltri L glutamate C25H36N8O12 ⇌ Tetrahydropteroyltri L glutamate C24H34N8O12 + L-Methionine in the cytosol. MS_1, encoded by k141_214_8.
- Hydrogen sulfide + O-Succinyl-L-homoserine ⇌ H+ + L-Homocysteine + Succinate in the cytosol. O-succinylhomoserine lyase (H2S) (EC 2.5.1.-, 2.5.1.48), encoded by k141_59_4. Rhea 27826, 27827; KEGG R01288; MetaNetX MNXR104382.
- 5-Methyltetrahydrofolate + L-Homocysteine → H+ + L-Methionine + 5,6,7,8-Tetrahydrofolate in the cytosol. Methionine synthase (EC 2.1.1.13), no gene assigned. Rhea 11172, 11173; KEGG R00946; MetaNetX MNXR101481.
- L-Cysteine + O-Succinyl-L-homoserine → L-Cystathionine + H+ + Succinate in the cytosol. O-succinylhomoserine lyase (L-cysteine) (EC 2.5.1.48), encoded by k141_59_4. Rhea 20397, 20398; KEGG R03260; MetaNetX MNXR104380.
- L-methionine-R-sulfoxide + Reduced thioredoxin → H2O + L-Methionine + Oxidized thioredoxin in the cytosol. L-methionine-R-sulfoxide reductase (EC 1.8.4.14), encoded by k141_78_113. KEGG R07608; MetaNetX MNXR138594.
- H2O + O-Succinyl-L-homoserine → 2-Oxobutanoate + H+ + Ammonium + Succinate in the cytosol. O succinylhomoserine lyase  elimination   reversible (EC 2.5.1.48, 4.2.99.9), encoded by k141_59_4. KEGG R00999; MetaNetX MNXR104384.
- Acetyl-CoA + L-Homoserine → O Acetyl L homoserine + Coenzyme A in the cytosol. Homoserine O trans acetylase (EC 2.3.1.31), no gene assigned. Rhea 13701, 13702; KEGG R01776; MetaNetX MNXR100736.
- O Acetyl L homoserine + Hydrogen sulfide → Acetate + H+ + L-Homocysteine in the cytosol. O acetylhomoserine  thiol  lyase (EC 2.5.1.49), encoded by k141_59_4. Rhea 27822, 27823; KEGG R01287; MetaNetX MNXR95631.